Lipopolysaccharide Biosynthesis / Recycling in Streptococcus parauberis KCTC 11537
Subsystem of EMBL GEMs Streptococcus parauberis KCTC 11537, a genome-scale metabolic model of Streptococcus parauberis KCTC 11537. It holds 4 reactions.
The model file names no subsystems; reactions are grouped by the subsystem or pathway that their identifiers have in BiGG, VMH, KEGG or MetaCyc, so a group may be only a fragment of its pathway.

1. Galactosyltransferase LPS O antigen biosynthesis (OGLT)
   Undecaprenyl phosphate + UDPgalactose → UMP + Undecaprenyl-diphosphate-galactose  (cytosol)

2. Rhamnosyl transferase LPS O antigen biosynthesis (ORLT)
   DTDP-L-rhamnose + Undecaprenyl-diphosphate-galactose → DTDP + H+ + Undecaprenyl-diphosphate-galactose-rhamnose  (cytosol)

3. Mannosyl transferase LPS O antigen biosynthesis (OMLT)
   GDP-D-mannose + Undecaprenyl-diphosphate-galactose-rhamnose → GDP + H+ + Undecaprenyl-diphosphate-galactose-rhamnose-mannose  (cytosol)

4. Abequosyl transferase LPS O antigen biosynthesis (OALT)
   Undecaprenyl-diphosphate-galactose-rhamnose-mannose + CDP-abequose → CDP + H+ + Undecaprenyl diphosphate galactose-rhamnose-mannose-abequose  (cytosol)